One subsystem of EMBL GEMs Corynebacterium aurimucosum 1237 CAUR, a genome-scale metabolic model of Corynebacterium aurimucosum 1237 CAUR: 3 reactions and 2 genes.
The model file names no subsystems; reactions are grouped by the subsystem or pathway that their identifiers have in BiGG, VMH, KEGG or MetaCyc, so a group may be only a fragment of its pathway.

reaction | equation | compartment | EC | gene rule | PMID
GLYCL 2 | CO2 + 5,10-Methylenetetrahydrofolate + NADH + Ammonium → Glycine + NAD+ + 5,6,7,8-Tetrahydrofolate | cytosol | 2.1.2.10 | WP_049361293.1 | -
Carboxylic acid dissociation | CO2 + H2O ⇌ Carbonic acid | cytosol | - | WP_049360164.1 | -
Nitrite Reductase (Menaquinole-8, periplasm) | 3 Menaquinol 8 [cytosol] + 2 H+ [periplasm] + Nitrite [periplasm] → 3 Menaquinone 8 [cytosol] + 2 H2O [periplasm] + Ammonium [periplasm] | several | - | - | -

Subsystem: Nitrogen metabolism